163 (emmaatlls/git_repository_emma): Transport, solvent extrusion
Organism: an organism or community that the file does not name
19 reactions and 15 genes.
The model file names no subsystems; reactions are grouped by the subsystem or pathway that their identifiers have in BiGG, VMH, KEGG or MetaCyc, so a group may be only a fragment of its pathway.

1. Ampicilin  transport out via proton antiport TtgABC system  cytoplasmexternal
   Ampicillin [cytosol] + H+ [periplasm] → Ampicillin [extracellular space] + H+ [cytosol]
   Genes: (PLDIME_00798 and PLDIME_00799 and PLDIME_00800) or (PLDIME_01247 and PLDIME_01248 and PLDIME_01249)

2. Ampicilin  transport out via proton antiport TtgABC system  periplasmexternal
   Ampicillin [periplasm] + H+ [periplasm] → Ampicillin [extracellular space] + H+ [cytosol]
   Genes: (PLDIME_00798 and PLDIME_00799 and PLDIME_00800) or (PLDIME_01247 and PLDIME_01248 and PLDIME_01249)

3. Chloramphenicol extrusion
   Chloramphenicol [cytosol] + H+ [periplasm] → Chloramphenicol [extracellular space] + H+ [cytosol]
   Genes: (PLDIME_00798 and PLDIME_00799 and PLDIME_00800) or (PLDIME_01247 and PLDIME_01248 and PLDIME_01249)

4. Chloramphenicol extrusion via ABC system
   ATP [cytosol] + Chloramphenicol [cytosol] + H2O [cytosol] → ADP [cytosol] + Chloramphenicol [extracellular space] + H+ [cytosol] + Phosphate [cytosol]
   Genes: PLDIME_05569 and PLDIME_05570 and PLDIME_05571

5. Formaldehyde extrusion pump
   Formaldehyde [cytosol] + H+ [periplasm] → Formaldehyde [extracellular space] + H+ [cytosol]
   Genes: PLDIME_04968 and PLDIME_04969 and PLDIME_04970

6. Formaldehyde extrusion  pp
   Formaldehyde [cytosol] + H+ [periplasm] → Formaldehyde [periplasm] + H+ [cytosol]
   Genes: PLDIME_05856

7. Indole 3 acetic acid export  periplasm
   H+ [periplasm] + Indole 3 acetate [cytosol] → H+ [cytosol] + Indole 3 acetate [periplasm]
   Genes: PLDIME_01281

8. Indole transport out via proton antiport  cytosolexternal
   H+ [periplasm] + Indole [cytosol] → H+ [cytosol] + Indole [extracellular space]
   Genes: (PLDIME_00798 and PLDIME_00799 and PLDIME_00800) or (PLDIME_01247 and PLDIME_01248 and PLDIME_01249)

9. Indole transport out via proton antiport  periplasmexternal
   H+ [periplasm] + Indole [periplasm] → H+ [cytosol] + Indole [extracellular space]
   Genes: (PLDIME_00798 and PLDIME_00799 and PLDIME_00800) or (PLDIME_01247 and PLDIME_01248 and PLDIME_01249)

10. M xylene  transport out via proton antiport  cytosolexternal
   H+ [periplasm] + M-Xylene [cytosol] → H+ [cytosol] + M-Xylene [extracellular space]
   Genes: (PLDIME_00798 and PLDIME_00799 and PLDIME_00800) or (PLDIME_01247 and PLDIME_01248 and PLDIME_01249)

11. M xylene transport out via proton antiport  periplasmexternal
   H+ [periplasm] + M-Xylene [periplasm] → H+ [cytosol] + M-Xylene [extracellular space]
   Genes: (PLDIME_00798 and PLDIME_00799 and PLDIME_00800) or (PLDIME_01247 and PLDIME_01248 and PLDIME_01249)

12. Phenylethanol extrusiont via ABC system
   ATP [cytosol] + H2O [cytosol] + Phenylethyl alcohol [cytosol] → ADP [cytosol] + H+ [cytosol] + Phenylethyl alcohol [extracellular space] + Phosphate [cytosol]
   Genes: PLDIME_05569 and PLDIME_05570 and PLDIME_05571

13. P xylene  transport out via proton antiport  cytosolexternal
   H+ [periplasm] + P-methyltoluene [cytosol] → H+ [cytosol] + P-methyltoluene [extracellular space]
   Genes: (PLDIME_00798 and PLDIME_00799 and PLDIME_00800) or (PLDIME_01247 and PLDIME_01248 and PLDIME_01249)

14. P xylene transport out via proton antiport  periplasmexternal
   H+ [periplasm] + P-methyltoluene [periplasm] → H+ [cytosol] + P-methyltoluene [extracellular space]
   Genes: (PLDIME_00798 and PLDIME_00799 and PLDIME_00800) or (PLDIME_01247 and PLDIME_01248 and PLDIME_01249)

15. Toluene  transport out via proton antiport  cytosolexternal
   H+ [periplasm] + Toluene [cytosol] → H+ [cytosol] + Toluene [extracellular space]
   Genes: (PLDIME_00798 and PLDIME_00799 and PLDIME_00800) or (PLDIME_01247 and PLDIME_01248 and PLDIME_01249)

16. Toluene  transport out via proton antiport  cytosolperiplasm
   H+ [periplasm] + Toluene [cytosol] → H+ [cytosol] + Toluene [periplasm]
   Genes: PLDIME_02508

17. Toluene transport out via proton antiport  periplasmexternal
   H+ [periplasm] + Toluene [periplasm] → H+ [cytosol] + Toluene [extracellular space]
   Genes: (PLDIME_00798 and PLDIME_00799 and PLDIME_00800) or (PLDIME_01247 and PLDIME_01248 and PLDIME_01249)

18. Tetracycline transport via TtgABC  system
   H+ [periplasm] + Tetracycline [cytosol] → H+ [cytosol] + Tetracycline [extracellular space]
   Genes: (PLDIME_00798 and PLDIME_00799 and PLDIME_00800) or (PLDIME_01247 and PLDIME_01248 and PLDIME_01249)

19. Tetracycline Efflux  MSF
   H+ [periplasm] + Tetracycline [cytosol] → H+ [cytosol] + Tetracycline [periplasm]
   Genes: PLDIME_02508

Genes: PLDIME_00798, PLDIME_00799, PLDIME_00800, PLDIME_01247, PLDIME_01248, PLDIME_01249, PLDIME_05569, PLDIME_05570, PLDIME_05571, PLDIME_04968, PLDIME_04969, PLDIME_04970, PLDIME_05856, PLDIME_01281, PLDIME_02508